Pentose phosphate pathway in Gardnerella vaginalis
Subsystem of 2702.105 (emmamglass/bacterialvaginosis_interactions), a genome-scale metabolic model of Gardnerella vaginalis. It holds 16 reactions and 21 genes.
The model file names no subsystems; reactions are grouped by the subsystem or pathway that their identifiers have in BiGG, VMH, KEGG or MetaCyc, so a group may be only a fragment of its pathway.
The model names genes by KEGG entries, such as gvg:HMPREF0421_21326. These are probably homologs, not this organism's own genes.

reaction | equation | compartment | EC | gene rule | PMID
rxn38115_c: 6-phosphoglucose dehydrogenase | beta-D-Glucose 6-phosphate + NADP <=> 6-phospho-D-glucono-1-5-lactone + NADPH + H+ | cytosol | 1.1.1.49 | gvg:HMPREF0421_21326 | -
rxn19018_c: 6-Phosphogluconolactonase | H2O + 6-phospho-D-glucono-1-5-lactone <=> 6-Phospho-D-gluconate + H+ | cytosol | 3.1.1.31 | gvg:HMPREF0421_21328 | -
rxn38009_c: Phosphogluconate Dehydrogenase (Decarboxylating) | NADP + 6-Phospho-D-gluconate <=> NADPH + CO2 + D-Ribulose5-phosphate | cytosol | 1.1.1.351, 1.1.1.44 | snu:SPNA45_01674 or gvg:HMPREF0421_21329 or gvg:HMPREF0421_20299 | -
rxn28146_c: Erythrose-4-Phosphate Epimerase | D-Ribulose5-phosphate <=> D-Xylulose5-phosphate | cytosol | 5.1.3.1 | gvg:HMPREF0421_20813 | -
rxn34273_c: Transketolase | alpha-D-Ribose 5-phosphate + D-Xylulose5-phosphate <=> Glyceraldehyde3-phosphate + Sedoheptulose7-phosphate | cytosol | 2.2.1.1 | gvg:HMPREF0421_20791 | -
rxn27536_c: D-Fructose 6-phosphate:D-glyceraldehyde-3-phosphate glycolaldehyde transferase | D-Xylulose5-phosphate + D-Erythrose4-phosphate <=> 6-O-phosphonato-beta-D-fructofuranose + Glyceraldehyde3-phosphate | cytosol | 2.2.1.1 | gvg:HMPREF0421_20791 | -
rxn33318_c: Transaldolase | Glyceraldehyde3-phosphate + Sedoheptulose7-phosphate <=> D-fructose-6-phosphate + D-Erythrose4-phosphate | cytosol | 2.2.1.2 | gvg:HMPREF0421_20790 | -
rxn16622_c: D-Arabino-Hex-3-Ulose-6-Phosphate Isomerase | D-arabino-6-Phospho-hex-3-ulose <=> 6-O-phosphonato-beta-D-fructofuranose | cytosol | 5.3.1.27 | gvg:HMPREF0421_21239 | -
rxn01187_c: D-Xylulose 5-Phosphate D-Glyceraldehyde-3-Phosphate-Lyase (Adding Phosphate; Acetyl-Phosphate-Forming) | Phosphate + D-Xylulose5-phosphate => H2O + Glyceraldehyde3-phosphate + Acetylphosphate | cytosol | 4.1.2.22, 4.1.2.9 | gvg:HMPREF0421_20576 | -
rxn38284_c: 5-phosphoribose isomerase | ribose-5-phosphate <=> D-Ribulose5-phosphate | cytosol | 5.3.1.6 | gvg:HMPREF0421_20386 | -
rxn34226_c: Gluconokinase | GLCN + ATP <=> ADP + H+ + 6-Phospho-D-gluconate | cytosol | 2.7.1.12 | gvg:HMPREF0421_20297 | -
rxn33469_c: Ribokinase | D-Ribose + ATP <=> ADP + H+ + ribose-5-phosphate | cytosol | 2.7.1.15 | gvg:HMPREF0421_21161 or gvg:HMPREF0421_20202 or phau:PH4a_17015 or mbj:KQ51_01759 | -
rxn38273_c: 5-phosphoribose pyrophosphorylase | ATP + ribose-5-phosphate <=> AMP + H+ + PRPP | cytosol | 2.7.6.1 | gvg:HMPREF0421_20861 or gvg:HMPREF0421_21160 | -
rxn34262_c: Phosphoglucomutase | Ribose 1-phosphate <=> alpha-D-Ribose 5-phosphate | cytosol | 5.4.2.2, 5.4.2.7 | stur:STURON_00823 or gvg:HMPREF0421_20388 or jaz:YQ44_22100 | -
rxn01986_c: 2-Deoxy-D-ribose 1-phosphate 1,5-phosphomutase | deoxyribose-1-phosphate <=> deoxyribose-5-phosphate | cytosol | 5.4.2.7 | jaz:YQ44_22100 | -
rxn01987_c: Deoxyribokinase | deoxyribose-5-phosphate + ADP + H+ <=> Thyminose + ATP | cytosol | 2.7.1.15 | gvg:HMPREF0421_21161 or gvg:HMPREF0421_20202 or phau:PH4a_17015 or mbj:KQ51_01759 | -